Starch and sucrose metabolism in an organism that the file does not name
Subsystem of Clostridium_sp_SS2_1 (ChildrenGutMicrobialGEMs), a genome-scale metabolic model of an organism that the file does not name. It holds 6 reactions.

reaction | equation | compartment | EC | gene rule | PMID
Maltose-6'-phosphate 6-phosphoglucohydrolase | H2O + maltose-6-phosphate => D-Glucose + D-glucose-6-phosphate | cytosol | 3.2.1.122 | - | -
Sucrose 6-phosphate fructohydrolase | H2O + 6-Phosphosucrose <=> D-Fructose + D-glucose-6-phosphate | cytosol | 3.2.1.26 | - | -
1,4-beta-D-Glucan glucohydrolase | H2O + CELB => 2 D-Glucose | cytosol | 3.2.1.21 | - | -
beta-D-Glucoside glucohydrolase | H2O + CELB => 2 beta-D-Glucose | cytosol | 3.2.1.21 | - | -
beta-D-Glucose 1-phosphate 1,6-phosphomutase | beta-D-Glucose 1-phosphate <=> beta-D-Glucose 6-phosphate | cytosol | 5.4.2.6 | - | -
ATP:alpha-D-glucose-1-phosphate adenyltransferase | ATP + Glucose-1-phosphate <=> PPi + ADPglucose | cytosol | 2.7.7.27 | - | -